Reactions with no subsystem in Escherichia coli str. K-12 substr. MG1655 (part 12 of 92)
Subsystem of iML1515_TRBA (SchubertP/DeleteriousGenes), a genome-scale metabolic model of Escherichia coli str. K-12 substr. MG1655. It holds 7191 reactions and 153 genes.

reaction | equation | compartment | EC | gene rule | PMID
transformed Gibbs energy of reaction for MTHFD | ∆rG' for R_MTHFD + ∆rG' reverse coupling for R_MTHFD ⇌ ∆rG' forward coupling for R_MTHFD | cytosol | - | - | -
forward use variable for MTHFD | 1000 flux forward coupling for R_MTHFD → 1000 ∆rG' forward coupling for R_MTHFD + simultaneous use for R_MTHFD | cytosol | - | - | -
forward use variable for LYXI | 1000 flux forward coupling for R_LYXI → 1000 ∆rG' forward coupling for R_LYXI | cytosol | - | - | -
transformed Gibbs energy of reaction for LYXI | ∆rG' for R_LYXI ⇌ ∆rG' forward coupling for R_LYXI | cytosol | - | - | -
reverse use variable for BUTt2rpp | 1000 flux reverse coupling for R_BUTt2rpp → 1000 ∆rG' reverse coupling for R_BUTt2rpp + simultaneous use for R_BUTt2rpp | cytosol | - | - | -
transformed Gibbs energy of reaction for BUTt2rpp | ∆rG' for R_BUTt2rpp + ∆rG' reverse coupling for R_BUTt2rpp ⇌ ∆rG' forward coupling for R_BUTt2rpp | cytosol | - | - | -
forward use variable for BUTt2rpp | 1000 flux forward coupling for R_BUTt2rpp → 1000 ∆rG' forward coupling for R_BUTt2rpp + simultaneous use for R_BUTt2rpp | cytosol | - | - | -
forward use variable for CADVtpp | 1000 flux forward coupling for R_CADVtpp → 1000 ∆rG' forward coupling for R_CADVtpp | cytosol | - | - | -
transformed Gibbs energy of reaction for CADVtpp | ∆rG' for R_CADVtpp ⇌ ∆rG' forward coupling for R_CADVtpp | cytosol | - | - | -
forward use variable for QULNS | 1000 flux forward coupling for R_QULNS → 1000 ∆rG' forward coupling for R_QULNS | cytosol | - | - | -
transformed Gibbs energy of reaction for QULNS | ∆rG' for R_QULNS ⇌ ∆rG' forward coupling for R_QULNS | cytosol | - | - | -
reverse use variable for 23CAMPtex | 1000 flux reverse coupling for R_23CAMPtex → 1000 ∆rG' reverse coupling for R_23CAMPtex + simultaneous use for R_23CAMPtex | cytosol | - | - | -
transformed Gibbs energy of reaction for 23CAMPtex | ∆rG' for R_23CAMPtex + ∆rG' reverse coupling for R_23CAMPtex ⇌ ∆rG' forward coupling for R_23CAMPtex | cytosol | - | - | -
forward use variable for 23CAMPtex | 1000 flux forward coupling for R_23CAMPtex → 1000 ∆rG' forward coupling for R_23CAMPtex + simultaneous use for R_23CAMPtex | cytosol | - | - | -
reverse use variable for 23CCMPtex | 1000 flux reverse coupling for R_23CCMPtex → 1000 ∆rG' reverse coupling for R_23CCMPtex + simultaneous use for R_23CCMPtex | cytosol | - | - | -
transformed Gibbs energy of reaction for 23CCMPtex | ∆rG' for R_23CCMPtex + ∆rG' reverse coupling for R_23CCMPtex ⇌ ∆rG' forward coupling for R_23CCMPtex | cytosol | - | - | -
forward use variable for 23CCMPtex | 1000 flux forward coupling for R_23CCMPtex → 1000 ∆rG' forward coupling for R_23CCMPtex + simultaneous use for R_23CCMPtex | cytosol | - | - | -
reverse use variable for 23CUMPtex | 1000 flux reverse coupling for R_23CUMPtex → 1000 ∆rG' reverse coupling for R_23CUMPtex + simultaneous use for R_23CUMPtex | cytosol | - | - | -
transformed Gibbs energy of reaction for 23CUMPtex | ∆rG' for R_23CUMPtex + ∆rG' reverse coupling for R_23CUMPtex ⇌ ∆rG' forward coupling for R_23CUMPtex | cytosol | - | - | -
forward use variable for 23CUMPtex | 1000 flux forward coupling for R_23CUMPtex → 1000 ∆rG' forward coupling for R_23CUMPtex + simultaneous use for R_23CUMPtex | cytosol | - | - | -
reverse use variable for 23CGMPtex | 1000 flux reverse coupling for R_23CGMPtex → 1000 ∆rG' reverse coupling for R_23CGMPtex + simultaneous use for R_23CGMPtex | cytosol | - | - | -
transformed Gibbs energy of reaction for 23CGMPtex | ∆rG' for R_23CGMPtex + ∆rG' reverse coupling for R_23CGMPtex ⇌ ∆rG' forward coupling for R_23CGMPtex | cytosol | - | - | -
forward use variable for 23CGMPtex | 1000 flux forward coupling for R_23CGMPtex → 1000 ∆rG' forward coupling for R_23CGMPtex + simultaneous use for R_23CGMPtex | cytosol | - | - | -
reverse use variable for 3AMPtex | 1000 flux reverse coupling for R_3AMPtex → 1000 ∆rG' reverse coupling for R_3AMPtex + simultaneous use for R_3AMPtex | cytosol | - | - | -
transformed Gibbs energy of reaction for 3AMPtex | ∆rG' for R_3AMPtex + ∆rG' reverse coupling for R_3AMPtex ⇌ ∆rG' forward coupling for R_3AMPtex | cytosol | - | - | -
forward use variable for 3AMPtex | 1000 flux forward coupling for R_3AMPtex → 1000 ∆rG' forward coupling for R_3AMPtex + simultaneous use for R_3AMPtex | cytosol | - | - | -
reverse use variable for 3CMPtex | 1000 flux reverse coupling for R_3CMPtex → 1000 ∆rG' reverse coupling for R_3CMPtex + simultaneous use for R_3CMPtex | cytosol | - | - | -
transformed Gibbs energy of reaction for 3CMPtex | ∆rG' for R_3CMPtex + ∆rG' reverse coupling for R_3CMPtex ⇌ ∆rG' forward coupling for R_3CMPtex | cytosol | - | - | -
forward use variable for 3CMPtex | 1000 flux forward coupling for R_3CMPtex → 1000 ∆rG' forward coupling for R_3CMPtex + simultaneous use for R_3CMPtex | cytosol | - | - | -
forward use variable for LADGMDH | 1000 flux forward coupling for R_LADGMDH → 1000 ∆rG' forward coupling for R_LADGMDH | cytosol | - | - | -
transformed Gibbs energy of reaction for LADGMDH | ∆rG' for R_LADGMDH ⇌ ∆rG' forward coupling for R_LADGMDH | cytosol | - | - | -
forward use variable for ALKP | 1000 flux forward coupling for R_ALKP → 1000 ∆rG' forward coupling for R_ALKP | cytosol | - | - | -
transformed Gibbs energy of reaction for ALKP | ∆rG' for R_ALKP ⇌ ∆rG' forward coupling for R_ALKP | cytosol | - | - | -
reverse use variable for GDPtex | 1000 flux reverse coupling for R_GDPtex → 1000 ∆rG' reverse coupling for R_GDPtex + simultaneous use for R_GDPtex | cytosol | - | - | -
transformed Gibbs energy of reaction for GDPtex | ∆rG' for R_GDPtex + ∆rG' reverse coupling for R_GDPtex ⇌ ∆rG' forward coupling for R_GDPtex | cytosol | - | - | -
forward use variable for GDPtex | 1000 flux forward coupling for R_GDPtex → 1000 ∆rG' forward coupling for R_GDPtex + simultaneous use for R_GDPtex | cytosol | - | - | -
reverse use variable for ALAGLUE | 1000 flux reverse coupling for R_ALAGLUE → 1000 ∆rG' reverse coupling for R_ALAGLUE + simultaneous use for R_ALAGLUE | cytosol | - | - | -
transformed Gibbs energy of reaction for ALAGLUE | ∆rG' for R_ALAGLUE + ∆rG' reverse coupling for R_ALAGLUE ⇌ ∆rG' forward coupling for R_ALAGLUE | cytosol | - | - | -
forward use variable for ALAGLUE | 1000 flux forward coupling for R_ALAGLUE → 1000 ∆rG' forward coupling for R_ALAGLUE + simultaneous use for R_ALAGLUE | cytosol | - | - | -
reverse use variable for TMAtex | 1000 flux reverse coupling for R_TMAtex → 1000 ∆rG' reverse coupling for R_TMAtex + simultaneous use for R_TMAtex | cytosol | - | - | -
transformed Gibbs energy of reaction for TMAtex | ∆rG' for R_TMAtex + ∆rG' reverse coupling for R_TMAtex ⇌ ∆rG' forward coupling for R_TMAtex | cytosol | - | - | -
forward use variable for TMAtex | 1000 flux forward coupling for R_TMAtex → 1000 ∆rG' forward coupling for R_TMAtex + simultaneous use for R_TMAtex | cytosol | - | - | -
reverse use variable for TREtex | 1000 flux reverse coupling for R_TREtex → 1000 ∆rG' reverse coupling for R_TREtex + simultaneous use for R_TREtex | cytosol | - | - | -
transformed Gibbs energy of reaction for TREtex | ∆rG' for R_TREtex + ∆rG' reverse coupling for R_TREtex ⇌ ∆rG' forward coupling for R_TREtex | cytosol | - | - | -
forward use variable for TREtex | 1000 flux forward coupling for R_TREtex → 1000 ∆rG' forward coupling for R_TREtex + simultaneous use for R_TREtex | cytosol | - | - | -
forward use variable for L_LACD3 | 1000 flux forward coupling for R_L_LACD3 → 1000 ∆rG' forward coupling for R_L_LACD3 | cytosol | - | - | -
transformed Gibbs energy of reaction for L_LACD3 | ∆rG' for R_L_LACD3 ⇌ ∆rG' forward coupling for R_L_LACD3 | cytosol | - | - | -
forward use variable for FE3HOXUtpp | 1000 flux forward coupling for R_FE3HOXUtpp → 1000 ∆rG' forward coupling for R_FE3HOXUtpp | cytosol | - | - | -
transformed Gibbs energy of reaction for FE3HOXUtpp | ∆rG' for R_FE3HOXUtpp ⇌ ∆rG' forward coupling for R_FE3HOXUtpp | cytosol | - | - | -
forward use variable for FEOXAMUtpp | 1000 flux forward coupling for R_FEOXAMUtpp → 1000 ∆rG' forward coupling for R_FEOXAMUtpp | cytosol | - | - | -
forward use variable for L_LACD2 | 1000 flux forward coupling for R_L_LACD2 → 1000 ∆rG' forward coupling for R_L_LACD2 | cytosol | - | - | -
transformed Gibbs energy of reaction for L_LACD2 | ∆rG' for R_L_LACD2 ⇌ ∆rG' forward coupling for R_L_LACD2 | cytosol | - | - | -
reverse use variable for ACACT6r | 1000 flux reverse coupling for R_ACACT6r → 1000 ∆rG' reverse coupling for R_ACACT6r + simultaneous use for R_ACACT6r | cytosol | - | - | -
transformed Gibbs energy of reaction for ACACT6r | ∆rG' for R_ACACT6r + ∆rG' reverse coupling for R_ACACT6r ⇌ ∆rG' forward coupling for R_ACACT6r | cytosol | - | - | -
forward use variable for ACACT6r | 1000 flux forward coupling for R_ACACT6r → 1000 ∆rG' forward coupling for R_ACACT6r + simultaneous use for R_ACACT6r | cytosol | - | - | -
reverse use variable for TRPtex | 1000 flux reverse coupling for R_TRPtex → 1000 ∆rG' reverse coupling for R_TRPtex + simultaneous use for R_TRPtex | cytosol | - | - | -
transformed Gibbs energy of reaction for TRPtex | ∆rG' for R_TRPtex + ∆rG' reverse coupling for R_TRPtex ⇌ ∆rG' forward coupling for R_TRPtex | cytosol | - | - | -
forward use variable for TRPtex | 1000 flux forward coupling for R_TRPtex → 1000 ∆rG' forward coupling for R_TRPtex + simultaneous use for R_TRPtex | cytosol | - | - | -
forward use variable for PTRCt2pp | 1000 flux forward coupling for R_PTRCt2pp → 1000 ∆rG' forward coupling for R_PTRCt2pp | cytosol | - | - | -
transformed Gibbs energy of reaction for PTRCt2pp | ∆rG' for R_PTRCt2pp ⇌ ∆rG' forward coupling for R_PTRCt2pp | cytosol | - | - | -
forward use variable for GGGABAH | 1000 flux forward coupling for R_GGGABAH → 1000 ∆rG' forward coupling for R_GGGABAH | cytosol | - | - | -
transformed Gibbs energy of reaction for GGGABAH | ∆rG' for R_GGGABAH ⇌ ∆rG' forward coupling for R_GGGABAH | cytosol | - | - | -
reverse use variable for PNTOtex | 1000 flux reverse coupling for R_PNTOtex → 1000 ∆rG' reverse coupling for R_PNTOtex + simultaneous use for R_PNTOtex | cytosol | - | - | -
transformed Gibbs energy of reaction for PNTOtex | ∆rG' for R_PNTOtex + ∆rG' reverse coupling for R_PNTOtex ⇌ ∆rG' forward coupling for R_PNTOtex | cytosol | - | - | -
forward use variable for PNTOtex | 1000 flux forward coupling for R_PNTOtex → 1000 ∆rG' forward coupling for R_PNTOtex + simultaneous use for R_PNTOtex | cytosol | - | - | -
forward use variable for FRULYSK | 1000 flux forward coupling for R_FRULYSK → 1000 ∆rG' forward coupling for R_FRULYSK | cytosol | - | - | -
transformed Gibbs energy of reaction for FRULYSK | ∆rG' for R_FRULYSK ⇌ ∆rG' forward coupling for R_FRULYSK | cytosol | - | - | -
forward use variable for FDMO6 | 1000 flux forward coupling for R_FDMO6 → 1000 ∆rG' forward coupling for R_FDMO6 | cytosol | - | - | -
transformed Gibbs energy of reaction for FDMO6 | ∆rG' for R_FDMO6 ⇌ ∆rG' forward coupling for R_FDMO6 | cytosol | - | - | -
reverse use variable for TSULtex | 1000 flux reverse coupling for R_TSULtex → 1000 ∆rG' reverse coupling for R_TSULtex + simultaneous use for R_TSULtex | cytosol | - | - | -
transformed Gibbs energy of reaction for TSULtex | ∆rG' for R_TSULtex + ∆rG' reverse coupling for R_TSULtex ⇌ ∆rG' forward coupling for R_TSULtex | cytosol | - | - | -
forward use variable for TSULtex | 1000 flux forward coupling for R_TSULtex → 1000 ∆rG' forward coupling for R_TSULtex + simultaneous use for R_TSULtex | cytosol | - | - | -
reverse use variable for TYRtex | 1000 flux reverse coupling for R_TYRtex → 1000 ∆rG' reverse coupling for R_TYRtex + simultaneous use for R_TYRtex | cytosol | - | - | -
transformed Gibbs energy of reaction for TYRtex | ∆rG' for R_TYRtex + ∆rG' reverse coupling for R_TYRtex ⇌ ∆rG' forward coupling for R_TYRtex | cytosol | - | - | -
forward use variable for TYRtex | 1000 flux forward coupling for R_TYRtex → 1000 ∆rG' forward coupling for R_TYRtex + simultaneous use for R_TYRtex | cytosol | - | - | -
reverse use variable for URAtex | 1000 flux reverse coupling for R_URAtex → 1000 ∆rG' reverse coupling for R_URAtex + simultaneous use for R_URAtex | cytosol | - | - | -
transformed Gibbs energy of reaction for URAtex | ∆rG' for R_URAtex + ∆rG' reverse coupling for R_URAtex ⇌ ∆rG' forward coupling for R_URAtex | cytosol | - | - | -
forward use variable for URAtex | 1000 flux forward coupling for R_URAtex → 1000 ∆rG' forward coupling for R_URAtex + simultaneous use for R_URAtex | cytosol | - | - | -
reverse use variable for UREAtex | 1000 flux reverse coupling for R_UREAtex → 1000 ∆rG' reverse coupling for R_UREAtex + simultaneous use for R_UREAtex | cytosol | - | - | -
transformed Gibbs energy of reaction for UREAtex | ∆rG' for R_UREAtex + ∆rG' reverse coupling for R_UREAtex ⇌ ∆rG' forward coupling for R_UREAtex | cytosol | - | - | -
forward use variable for UREAtex | 1000 flux forward coupling for R_UREAtex → 1000 ∆rG' forward coupling for R_UREAtex + simultaneous use for R_UREAtex | cytosol | - | - | -
reverse use variable for URItex | 1000 flux reverse coupling for R_URItex → 1000 ∆rG' reverse coupling for R_URItex + simultaneous use for R_URItex | cytosol | - | - | -
transformed Gibbs energy of reaction for URItex | ∆rG' for R_URItex + ∆rG' reverse coupling for R_URItex ⇌ ∆rG' forward coupling for R_URItex | cytosol | - | - | -
forward use variable for URItex | 1000 flux forward coupling for R_URItex → 1000 ∆rG' forward coupling for R_URItex + simultaneous use for R_URItex | cytosol | - | - | -
forward use variable for SULFACabcpp | 1000 flux forward coupling for R_SULFACabcpp → 1000 ∆rG' forward coupling for R_SULFACabcpp | cytosol | - | - | -
transformed Gibbs energy of reaction for SULFACabcpp | ∆rG' for R_SULFACabcpp ⇌ ∆rG' forward coupling for R_SULFACabcpp | cytosol | - | - | -
reverse use variable for ETHSO3tex | 1000 flux reverse coupling for R_ETHSO3tex → 1000 ∆rG' reverse coupling for R_ETHSO3tex + simultaneous use for R_ETHSO3tex | cytosol | - | - | -
transformed Gibbs energy of reaction for ETHSO3tex | ∆rG' for R_ETHSO3tex + ∆rG' reverse coupling for R_ETHSO3tex ⇌ ∆rG' forward coupling for R_ETHSO3tex | cytosol | - | - | -
forward use variable for ETHSO3tex | 1000 flux forward coupling for R_ETHSO3tex → 1000 ∆rG' forward coupling for R_ETHSO3tex + simultaneous use for R_ETHSO3tex | cytosol | - | - | -
reverse use variable for BUTSO3tex | 1000 flux reverse coupling for R_BUTSO3tex → 1000 ∆rG' reverse coupling for R_BUTSO3tex + simultaneous use for R_BUTSO3tex | cytosol | - | - | -
transformed Gibbs energy of reaction for BUTSO3tex | ∆rG' for R_BUTSO3tex + ∆rG' reverse coupling for R_BUTSO3tex ⇌ ∆rG' forward coupling for R_BUTSO3tex | cytosol | - | - | -
forward use variable for BUTSO3tex | 1000 flux forward coupling for R_BUTSO3tex → 1000 ∆rG' forward coupling for R_BUTSO3tex + simultaneous use for R_BUTSO3tex | cytosol | - | - | -
reverse use variable for LIPOtex | 1000 flux reverse coupling for R_LIPOtex → 1000 ∆rG' reverse coupling for R_LIPOtex + simultaneous use for R_LIPOtex | cytosol | - | - | -
transformed Gibbs energy of reaction for LIPOtex | ∆rG' for R_LIPOtex + ∆rG' reverse coupling for R_LIPOtex ⇌ ∆rG' forward coupling for R_LIPOtex | cytosol | - | - | -
forward use variable for LIPOtex | 1000 flux forward coupling for R_LIPOtex → 1000 ∆rG' forward coupling for R_LIPOtex + simultaneous use for R_LIPOtex | cytosol | - | - | -
reverse use variable for VALtex | 1000 flux reverse coupling for R_VALtex → 1000 ∆rG' reverse coupling for R_VALtex + simultaneous use for R_VALtex | cytosol | - | - | -
transformed Gibbs energy of reaction for VALtex | ∆rG' for R_VALtex + ∆rG' reverse coupling for R_VALtex ⇌ ∆rG' forward coupling for R_VALtex | cytosol | - | - | -
forward use variable for VALtex | 1000 flux forward coupling for R_VALtex → 1000 ∆rG' forward coupling for R_VALtex + simultaneous use for R_VALtex | cytosol | - | - | -
reverse use variable for XANtex | 1000 flux reverse coupling for R_XANtex → 1000 ∆rG' reverse coupling for R_XANtex + simultaneous use for R_XANtex | cytosol | - | - | -
transformed Gibbs energy of reaction for XANtex | ∆rG' for R_XANtex + ∆rG' reverse coupling for R_XANtex ⇌ ∆rG' forward coupling for R_XANtex | cytosol | - | - | -
forward use variable for XANtex | 1000 flux forward coupling for R_XANtex → 1000 ∆rG' forward coupling for R_XANtex + simultaneous use for R_XANtex | cytosol | - | - | -
reverse use variable for XYLtex | 1000 flux reverse coupling for R_XYLtex → 1000 ∆rG' reverse coupling for R_XYLtex + simultaneous use for R_XYLtex | cytosol | - | - | -
transformed Gibbs energy of reaction for XYLtex | ∆rG' for R_XYLtex + ∆rG' reverse coupling for R_XYLtex ⇌ ∆rG' forward coupling for R_XYLtex | cytosol | - | - | -
forward use variable for XYLtex | 1000 flux forward coupling for R_XYLtex → 1000 ∆rG' forward coupling for R_XYLtex + simultaneous use for R_XYLtex | cytosol | - | - | -
reverse use variable for PPPNtex | 1000 flux reverse coupling for R_PPPNtex → 1000 ∆rG' reverse coupling for R_PPPNtex + simultaneous use for R_PPPNtex | cytosol | - | - | -
transformed Gibbs energy of reaction for PPPNtex | ∆rG' for R_PPPNtex + ∆rG' reverse coupling for R_PPPNtex ⇌ ∆rG' forward coupling for R_PPPNtex | cytosol | - | - | -
forward use variable for PPPNtex | 1000 flux forward coupling for R_PPPNtex → 1000 ∆rG' forward coupling for R_PPPNtex + simultaneous use for R_PPPNtex | cytosol | - | - | -
reverse use variable for ABUTtex | 1000 flux reverse coupling for R_ABUTtex → 1000 ∆rG' reverse coupling for R_ABUTtex + simultaneous use for R_ABUTtex | cytosol | - | - | -
transformed Gibbs energy of reaction for ABUTtex | ∆rG' for R_ABUTtex + ∆rG' reverse coupling for R_ABUTtex ⇌ ∆rG' forward coupling for R_ABUTtex | cytosol | - | - | -
forward use variable for ABUTtex | 1000 flux forward coupling for R_ABUTtex → 1000 ∆rG' forward coupling for R_ABUTtex + simultaneous use for R_ABUTtex | cytosol | - | - | -
forward use variable for FORtppi | 1000 flux forward coupling for R_FORtppi → 1000 ∆rG' forward coupling for R_FORtppi | cytosol | - | - | -
transformed Gibbs energy of reaction for FORtppi | ∆rG' for R_FORtppi ⇌ ∆rG' forward coupling for R_FORtppi | cytosol | - | - | -
reverse use variable for GALBDtex | 1000 flux reverse coupling for R_GALBDtex → 1000 ∆rG' reverse coupling for R_GALBDtex + simultaneous use for R_GALBDtex | cytosol | - | - | -
transformed Gibbs energy of reaction for GALBDtex | ∆rG' for R_GALBDtex + ∆rG' reverse coupling for R_GALBDtex ⇌ ∆rG' forward coupling for R_GALBDtex | cytosol | - | - | -
forward use variable for GALBDtex | 1000 flux forward coupling for R_GALBDtex → 1000 ∆rG' forward coupling for R_GALBDtex + simultaneous use for R_GALBDtex | cytosol | - | - | -
forward use variable for LIPAHT2ex | 1000 flux forward coupling for R_LIPAHT2ex → 1000 ∆rG' forward coupling for R_LIPAHT2ex | cytosol | - | - | -
transformed Gibbs energy of reaction for LIPAHT2ex | ∆rG' for R_LIPAHT2ex ⇌ ∆rG' forward coupling for R_LIPAHT2ex | cytosol | - | - | -
forward use variable for DATPHs | 1000 flux forward coupling for R_DATPHs → 1000 ∆rG' forward coupling for R_DATPHs | cytosol | - | - | -
transformed Gibbs energy of reaction for DATPHs | ∆rG' for R_DATPHs ⇌ ∆rG' forward coupling for R_DATPHs | cytosol | - | - | -
forward use variable for GLCTR1 | 1000 flux forward coupling for R_GLCTR1 → 1000 ∆rG' forward coupling for R_GLCTR1 | cytosol | - | - | -
transformed Gibbs energy of reaction for GLCTR1 | ∆rG' for R_GLCTR1 ⇌ ∆rG' forward coupling for R_GLCTR1 | cytosol | - | - | -
forward use variable for LIPAabcpp | 1000 flux forward coupling for R_LIPAabcpp → 1000 ∆rG' forward coupling for R_LIPAabcpp | cytosol | - | - | -
transformed Gibbs energy of reaction for LIPAabcpp | ∆rG' for R_LIPAabcpp ⇌ ∆rG' forward coupling for R_LIPAabcpp | cytosol | - | - | -
forward use variable for LIPAHTex | 1000 flux forward coupling for R_LIPAHTex → 1000 ∆rG' forward coupling for R_LIPAHTex | cytosol | - | - | -
transformed Gibbs energy of reaction for LIPAHTex | ∆rG' for R_LIPAHTex ⇌ ∆rG' forward coupling for R_LIPAHTex | cytosol | - | - | -
forward use variable for LIPACabcpp | 1000 flux forward coupling for R_LIPACabcpp → 1000 ∆rG' forward coupling for R_LIPACabcpp | cytosol | - | - | -
transformed Gibbs energy of reaction for LIPACabcpp | ∆rG' for R_LIPACabcpp ⇌ ∆rG' forward coupling for R_LIPACabcpp | cytosol | - | - | -
forward use variable for ECAP1pp | 1000 flux forward coupling for R_ECAP1pp → 1000 ∆rG' forward coupling for R_ECAP1pp | cytosol | - | - | -
transformed Gibbs energy of reaction for ECAP1pp | ∆rG' for R_ECAP1pp ⇌ ∆rG' forward coupling for R_ECAP1pp | cytosol | - | - | -
reverse use variable for PTRCtex | 1000 flux reverse coupling for R_PTRCtex → 1000 ∆rG' reverse coupling for R_PTRCtex + simultaneous use for R_PTRCtex | cytosol | - | - | -
transformed Gibbs energy of reaction for PTRCtex | ∆rG' for R_PTRCtex + ∆rG' reverse coupling for R_PTRCtex ⇌ ∆rG' forward coupling for R_PTRCtex | cytosol | - | - | -
forward use variable for PTRCtex | 1000 flux forward coupling for R_PTRCtex → 1000 ∆rG' forward coupling for R_PTRCtex + simultaneous use for R_PTRCtex | cytosol | - | - | -
forward use variable for UDCPDPpp | 1000 flux forward coupling for R_UDCPDPpp → 1000 ∆rG' forward coupling for R_UDCPDPpp | cytosol | - | - | -
transformed Gibbs energy of reaction for UDCPDPpp | ∆rG' for R_UDCPDPpp ⇌ ∆rG' forward coupling for R_UDCPDPpp | cytosol | - | - | -
reverse use variable for GGGABADr | 1000 flux reverse coupling for R_GGGABADr → 1000 ∆rG' reverse coupling for R_GGGABADr + simultaneous use for R_GGGABADr | cytosol | - | - | -
transformed Gibbs energy of reaction for GGGABADr | ∆rG' for R_GGGABADr + ∆rG' reverse coupling for R_GGGABADr ⇌ ∆rG' forward coupling for R_GGGABADr | cytosol | - | - | -
forward use variable for GGGABADr | 1000 flux forward coupling for R_GGGABADr → 1000 ∆rG' forward coupling for R_GGGABADr + simultaneous use for R_GGGABADr | cytosol | - | - | -
forward use variable for ECAP2pp | 1000 flux forward coupling for R_ECAP2pp → 1000 ∆rG' forward coupling for R_ECAP2pp | cytosol | - | - | -
transformed Gibbs energy of reaction for ECAP2pp | ∆rG' for R_ECAP2pp ⇌ ∆rG' forward coupling for R_ECAP2pp | cytosol | - | - | -
forward use variable for ECA4OALpp | 1000 flux forward coupling for R_ECA4OALpp → 1000 ∆rG' forward coupling for R_ECA4OALpp | cytosol | - | - | -
transformed Gibbs energy of reaction for ECA4OALpp | ∆rG' for R_ECA4OALpp ⇌ ∆rG' forward coupling for R_ECA4OALpp | cytosol | - | - | -
forward use variable for FE3Ri | 1000 flux forward coupling for R_FE3Ri → 1000 ∆rG' forward coupling for R_FE3Ri | cytosol | - | - | -
transformed Gibbs energy of reaction for FE3Ri | ∆rG' for R_FE3Ri ⇌ ∆rG' forward coupling for R_FE3Ri | cytosol | - | - | -
reverse use variable for PYRtex | 1000 flux reverse coupling for R_PYRtex → 1000 ∆rG' reverse coupling for R_PYRtex + simultaneous use for R_PYRtex | cytosol | - | - | -
transformed Gibbs energy of reaction for PYRtex | ∆rG' for R_PYRtex + ∆rG' reverse coupling for R_PYRtex ⇌ ∆rG' forward coupling for R_PYRtex | cytosol | - | - | -
forward use variable for PYRtex | 1000 flux forward coupling for R_PYRtex → 1000 ∆rG' forward coupling for R_PYRtex + simultaneous use for R_PYRtex | cytosol | - | - | -
forward use variable for GALM2pp | 1000 flux forward coupling for R_GALM2pp → 1000 ∆rG' forward coupling for R_GALM2pp | cytosol | - | - | -
transformed Gibbs energy of reaction for GALM2pp | ∆rG' for R_GALM2pp ⇌ ∆rG' forward coupling for R_GALM2pp | cytosol | - | - | -
reverse use variable for SULFACtex | 1000 flux reverse coupling for R_SULFACtex → 1000 ∆rG' reverse coupling for R_SULFACtex + simultaneous use for R_SULFACtex | cytosol | - | - | -
transformed Gibbs energy of reaction for SULFACtex | ∆rG' for R_SULFACtex + ∆rG' reverse coupling for R_SULFACtex ⇌ ∆rG' forward coupling for R_SULFACtex | cytosol | - | - | -
forward use variable for SULFACtex | 1000 flux forward coupling for R_SULFACtex → 1000 ∆rG' forward coupling for R_SULFACtex + simultaneous use for R_SULFACtex | cytosol | - | - | -
forward use variable for GLCTR3 | 1000 flux forward coupling for R_GLCTR3 → 1000 ∆rG' forward coupling for R_GLCTR3 | cytosol | - | - | -
transformed Gibbs energy of reaction for GLCTR3 | ∆rG' for R_GLCTR3 ⇌ ∆rG' forward coupling for R_GLCTR3 | cytosol | - | - | -
forward use variable for HEPT4 | 1000 flux forward coupling for R_HEPT4 → 1000 ∆rG' forward coupling for R_HEPT4 | cytosol | - | - | -
transformed Gibbs energy of reaction for HEPT4 | ∆rG' for R_HEPT4 ⇌ ∆rG' forward coupling for R_HEPT4 | cytosol | - | - | -
reverse use variable for DSERtex | 1000 flux reverse coupling for R_DSERtex → 1000 ∆rG' reverse coupling for R_DSERtex + simultaneous use for R_DSERtex | cytosol | - | - | -
transformed Gibbs energy of reaction for DSERtex | ∆rG' for R_DSERtex + ∆rG' reverse coupling for R_DSERtex ⇌ ∆rG' forward coupling for R_DSERtex | cytosol | - | - | -
forward use variable for DSERtex | 1000 flux forward coupling for R_DSERtex → 1000 ∆rG' forward coupling for R_DSERtex + simultaneous use for R_DSERtex | cytosol | - | - | -
forward use variable for LA4NTpp | 1000 flux forward coupling for R_LA4NTpp → 1000 ∆rG' forward coupling for R_LA4NTpp | cytosol | - | - | -
transformed Gibbs energy of reaction for LA4NTpp | ∆rG' for R_LA4NTpp ⇌ ∆rG' forward coupling for R_LA4NTpp | cytosol | - | - | -
reverse use variable for SERtex | 1000 flux reverse coupling for R_SERtex → 1000 ∆rG' reverse coupling for R_SERtex + simultaneous use for R_SERtex | cytosol | - | - | -
transformed Gibbs energy of reaction for SERtex | ∆rG' for R_SERtex + ∆rG' reverse coupling for R_SERtex ⇌ ∆rG' forward coupling for R_SERtex | cytosol | - | - | -
forward use variable for SERtex | 1000 flux forward coupling for R_SERtex → 1000 ∆rG' forward coupling for R_SERtex + simultaneous use for R_SERtex | cytosol | - | - | -
reverse use variable for N2Otpp | 1000 flux reverse coupling for R_N2Otpp → 1000 ∆rG' reverse coupling for R_N2Otpp + simultaneous use for R_N2Otpp | cytosol | - | - | -
transformed Gibbs energy of reaction for N2Otpp | ∆rG' for R_N2Otpp + ∆rG' reverse coupling for R_N2Otpp ⇌ ∆rG' forward coupling for R_N2Otpp | cytosol | - | - | -
forward use variable for N2Otpp | 1000 flux forward coupling for R_N2Otpp → 1000 ∆rG' forward coupling for R_N2Otpp + simultaneous use for R_N2Otpp | cytosol | - | - | -
reverse use variable for N2Otex | 1000 flux reverse coupling for R_N2Otex → 1000 ∆rG' reverse coupling for R_N2Otex + simultaneous use for R_N2Otex | cytosol | - | - | -
transformed Gibbs energy of reaction for N2Otex | ∆rG' for R_N2Otex + ∆rG' reverse coupling for R_N2Otex ⇌ ∆rG' forward coupling for R_N2Otex | cytosol | - | - | -
forward use variable for N2Otex | 1000 flux forward coupling for R_N2Otex → 1000 ∆rG' forward coupling for R_N2Otex + simultaneous use for R_N2Otex | cytosol | - | - | -
forward use variable for CRNt8pp | 1000 flux forward coupling for R_CRNt8pp → 1000 ∆rG' forward coupling for R_CRNt8pp | cytosol | - | - | -
transformed Gibbs energy of reaction for CRNt8pp | ∆rG' for R_CRNt8pp ⇌ ∆rG' forward coupling for R_CRNt8pp | cytosol | - | - | -
reverse use variable for CRNt2rpp | 1000 flux reverse coupling for R_CRNt2rpp → 1000 ∆rG' reverse coupling for R_CRNt2rpp + simultaneous use for R_CRNt2rpp | cytosol | - | - | -
transformed Gibbs energy of reaction for CRNt2rpp | ∆rG' for R_CRNt2rpp + ∆rG' reverse coupling for R_CRNt2rpp ⇌ ∆rG' forward coupling for R_CRNt2rpp | cytosol | - | - | -
forward use variable for CRNt2rpp | 1000 flux forward coupling for R_CRNt2rpp → 1000 ∆rG' forward coupling for R_CRNt2rpp + simultaneous use for R_CRNt2rpp | cytosol | - | - | -
reverse use variable for CRNDt2rpp | 1000 flux reverse coupling for R_CRNDt2rpp → 1000 ∆rG' reverse coupling for R_CRNDt2rpp + simultaneous use for R_CRNDt2rpp | cytosol | - | - | -
transformed Gibbs energy of reaction for CRNDt2rpp | ∆rG' for R_CRNDt2rpp + ∆rG' reverse coupling for R_CRNDt2rpp ⇌ ∆rG' forward coupling for R_CRNDt2rpp | cytosol | - | - | -
forward use variable for CRNDt2rpp | 1000 flux forward coupling for R_CRNDt2rpp → 1000 ∆rG' forward coupling for R_CRNDt2rpp + simultaneous use for R_CRNDt2rpp | cytosol | - | - | -
forward use variable for 42A12BOOXpp | 1000 flux forward coupling for R_42A12BOOXpp → 1000 ∆rG' forward coupling for R_42A12BOOXpp | cytosol | - | - | -
transformed Gibbs energy of reaction for 42A12BOOXpp | ∆rG' for R_42A12BOOXpp ⇌ ∆rG' forward coupling for R_42A12BOOXpp | cytosol | - | - | -
forward use variable for TYROXDApp | 1000 flux forward coupling for R_TYROXDApp → 1000 ∆rG' forward coupling for R_TYROXDApp | cytosol | - | - | -
transformed Gibbs energy of reaction for TYROXDApp | ∆rG' for R_TYROXDApp ⇌ ∆rG' forward coupling for R_TYROXDApp | cytosol | - | - | -
reverse use variable for PACALDt2rpp | 1000 flux reverse coupling for R_PACALDt2rpp → 1000 ∆rG' reverse coupling for R_PACALDt2rpp + simultaneous use for R_PACALDt2rpp | cytosol | - | - | -
transformed Gibbs energy of reaction for PACALDt2rpp | ∆rG' for R_PACALDt2rpp + ∆rG' reverse coupling for R_PACALDt2rpp ⇌ ∆rG' forward coupling for R_PACALDt2rpp | cytosol | - | - | -
forward use variable for PACALDt2rpp | 1000 flux forward coupling for R_PACALDt2rpp → 1000 ∆rG' forward coupling for R_PACALDt2rpp + simultaneous use for R_PACALDt2rpp | cytosol | - | - | -
reverse use variable for PEAMNtex | 1000 flux reverse coupling for R_PEAMNtex → 1000 ∆rG' reverse coupling for R_PEAMNtex + simultaneous use for R_PEAMNtex | cytosol | - | - | -
transformed Gibbs energy of reaction for PEAMNtex | ∆rG' for R_PEAMNtex + ∆rG' reverse coupling for R_PEAMNtex ⇌ ∆rG' forward coupling for R_PEAMNtex | cytosol | - | - | -
forward use variable for PEAMNtex | 1000 flux forward coupling for R_PEAMNtex → 1000 ∆rG' forward coupling for R_PEAMNtex + simultaneous use for R_PEAMNtex | cytosol | - | - | -
reverse use variable for PACALDtex | 1000 flux reverse coupling for R_PACALDtex → 1000 ∆rG' reverse coupling for R_PACALDtex + simultaneous use for R_PACALDtex | cytosol | - | - | -
transformed Gibbs energy of reaction for PACALDtex | ∆rG' for R_PACALDtex + ∆rG' reverse coupling for R_PACALDtex ⇌ ∆rG' forward coupling for R_PACALDtex | cytosol | - | - | -
forward use variable for PACALDtex | 1000 flux forward coupling for R_PACALDtex → 1000 ∆rG' forward coupling for R_PACALDtex + simultaneous use for R_PACALDtex | cytosol | - | - | -
forward use variable for LIPOt2pp | 1000 flux forward coupling for R_LIPOt2pp → 1000 ∆rG' forward coupling for R_LIPOt2pp | cytosol | - | - | -
transformed Gibbs energy of reaction for LIPOt2pp | ∆rG' for R_LIPOt2pp ⇌ ∆rG' forward coupling for R_LIPOt2pp | cytosol | - | - | -
forward use variable for AGM4PA | 1000 flux forward coupling for R_AGM4PA → 1000 ∆rG' forward coupling for R_AGM4PA | cytosol | - | - | -
transformed Gibbs energy of reaction for AGM4PA | ∆rG' for R_AGM4PA ⇌ ∆rG' forward coupling for R_AGM4PA | cytosol | - | - | -
reverse use variable for ACGAL1Ptex | 1000 flux reverse coupling for R_ACGAL1Ptex → 1000 ∆rG' reverse coupling for R_ACGAL1Ptex + simultaneous use for R_ACGAL1Ptex | cytosol | - | - | -
transformed Gibbs energy of reaction for ACGAL1Ptex | ∆rG' for R_ACGAL1Ptex + ∆rG' reverse coupling for R_ACGAL1Ptex ⇌ ∆rG' forward coupling for R_ACGAL1Ptex | cytosol | - | - | -
forward use variable for ACGAL1Ptex | 1000 flux forward coupling for R_ACGAL1Ptex → 1000 ∆rG' forward coupling for R_ACGAL1Ptex + simultaneous use for R_ACGAL1Ptex | cytosol | - | - | -
reverse use variable for ACGALtex | 1000 flux reverse coupling for R_ACGALtex → 1000 ∆rG' reverse coupling for R_ACGALtex + simultaneous use for R_ACGALtex | cytosol | - | - | -
transformed Gibbs energy of reaction for ACGALtex | ∆rG' for R_ACGALtex + ∆rG' reverse coupling for R_ACGALtex ⇌ ∆rG' forward coupling for R_ACGALtex | cytosol | - | - | -
forward use variable for ACGALtex | 1000 flux forward coupling for R_ACGALtex → 1000 ∆rG' forward coupling for R_ACGALtex + simultaneous use for R_ACGALtex | cytosol | - | - | -
reverse use variable for GLCUR1Ptex | 1000 flux reverse coupling for R_GLCUR1Ptex → 1000 ∆rG' reverse coupling for R_GLCUR1Ptex + simultaneous use for R_GLCUR1Ptex | cytosol | - | - | -
transformed Gibbs energy of reaction for GLCUR1Ptex | ∆rG' for R_GLCUR1Ptex + ∆rG' reverse coupling for R_GLCUR1Ptex ⇌ ∆rG' forward coupling for R_GLCUR1Ptex | cytosol | - | - | -
forward use variable for GLCUR1Ptex | 1000 flux forward coupling for R_GLCUR1Ptex → 1000 ∆rG' forward coupling for R_GLCUR1Ptex + simultaneous use for R_GLCUR1Ptex | cytosol | - | - | -
reverse use variable for UDPGLCURtex | 1000 flux reverse coupling for R_UDPGLCURtex → 1000 ∆rG' reverse coupling for R_UDPGLCURtex + simultaneous use for R_UDPGLCURtex | cytosol | - | - | -
transformed Gibbs energy of reaction for UDPGLCURtex | ∆rG' for R_UDPGLCURtex + ∆rG' reverse coupling for R_UDPGLCURtex ⇌ ∆rG' forward coupling for R_UDPGLCURtex | cytosol | - | - | -
forward use variable for UDPGLCURtex | 1000 flux forward coupling for R_UDPGLCURtex → 1000 ∆rG' forward coupling for R_UDPGLCURtex + simultaneous use for R_UDPGLCURtex | cytosol | - | - | -
forward use variable for UDPGALPpp | 1000 flux forward coupling for R_UDPGALPpp → 1000 ∆rG' forward coupling for R_UDPGALPpp | cytosol | - | - | -
transformed Gibbs energy of reaction for UDPGALPpp | ∆rG' for R_UDPGALPpp ⇌ ∆rG' forward coupling for R_UDPGALPpp | cytosol | - | - | -
forward use variable for UACGAMPpp | 1000 flux forward coupling for R_UACGAMPpp → 1000 ∆rG' forward coupling for R_UACGAMPpp | cytosol | - | - | -
transformed Gibbs energy of reaction for UACGAMPpp | ∆rG' for R_UACGAMPpp ⇌ ∆rG' forward coupling for R_UACGAMPpp | cytosol | - | - | -
forward use variable for UACGALPpp | 1000 flux forward coupling for R_UACGALPpp → 1000 ∆rG' forward coupling for R_UACGALPpp | cytosol | - | - | -
transformed Gibbs energy of reaction for UACGALPpp | ∆rG' for R_UACGALPpp ⇌ ∆rG' forward coupling for R_UACGALPpp | cytosol | - | - | -
forward use variable for UGLCURPpp | 1000 flux forward coupling for R_UGLCURPpp → 1000 ∆rG' forward coupling for R_UGLCURPpp | cytosol | - | - | -
transformed Gibbs energy of reaction for UGLCURPpp | ∆rG' for R_UGLCURPpp ⇌ ∆rG' forward coupling for R_UGLCURPpp | cytosol | - | - | -
forward use variable for FEROpp | 1000 flux forward coupling for R_FEROpp → 1000 ∆rG' forward coupling for R_FEROpp | cytosol | - | - | -
transformed Gibbs energy of reaction for FEROpp | ∆rG' for R_FEROpp ⇌ ∆rG' forward coupling for R_FEROpp | cytosol | - | - | -
forward use variable for ISETACabcpp | 1000 flux forward coupling for R_ISETACabcpp → 1000 ∆rG' forward coupling for R_ISETACabcpp | cytosol | - | - | -
transformed Gibbs energy of reaction for ISETACabcpp | ∆rG' for R_ISETACabcpp ⇌ ∆rG' forward coupling for R_ISETACabcpp | cytosol | - | - | -
reverse use variable for ISETACtex | 1000 flux reverse coupling for R_ISETACtex → 1000 ∆rG' reverse coupling for R_ISETACtex + simultaneous use for R_ISETACtex | cytosol | - | - | -
transformed Gibbs energy of reaction for ISETACtex | ∆rG' for R_ISETACtex + ∆rG' reverse coupling for R_ISETACtex ⇌ ∆rG' forward coupling for R_ISETACtex | cytosol | - | - | -
forward use variable for ISETACtex | 1000 flux forward coupling for R_ISETACtex → 1000 ∆rG' forward coupling for R_ISETACtex + simultaneous use for R_ISETACtex | cytosol | - | - | -
forward use variable for GUR1PPpp | 1000 flux forward coupling for R_GUR1PPpp → 1000 ∆rG' forward coupling for R_GUR1PPpp | cytosol | - | - | -
transformed Gibbs energy of reaction for GUR1PPpp | ∆rG' for R_GUR1PPpp ⇌ ∆rG' forward coupling for R_GUR1PPpp | cytosol | - | - | -
reverse use variable for UDPGtex | 1000 flux reverse coupling for R_UDPGtex → 1000 ∆rG' reverse coupling for R_UDPGtex + simultaneous use for R_UDPGtex | cytosol | - | - | -
transformed Gibbs energy of reaction for UDPGtex | ∆rG' for R_UDPGtex + ∆rG' reverse coupling for R_UDPGtex ⇌ ∆rG' forward coupling for R_UDPGtex | cytosol | - | - | -
forward use variable for UDPGtex | 1000 flux forward coupling for R_UDPGtex → 1000 ∆rG' forward coupling for R_UDPGtex + simultaneous use for R_UDPGtex | cytosol | - | - | -
forward use variable for ACGAL1PPpp | 1000 flux forward coupling for R_ACGAL1PPpp → 1000 ∆rG' forward coupling for R_ACGAL1PPpp | cytosol | - | - | -
transformed Gibbs energy of reaction for ACGAL1PPpp | ∆rG' for R_ACGAL1PPpp ⇌ ∆rG' forward coupling for R_ACGAL1PPpp | cytosol | - | - | -
reverse use variable for UDPGALtex | 1000 flux reverse coupling for R_UDPGALtex → 1000 ∆rG' reverse coupling for R_UDPGALtex + simultaneous use for R_UDPGALtex | cytosol | - | - | -
transformed Gibbs energy of reaction for UDPGALtex | ∆rG' for R_UDPGALtex + ∆rG' reverse coupling for R_UDPGALtex ⇌ ∆rG' forward coupling for R_UDPGALtex | cytosol | - | - | -
forward use variable for UDPGALtex | 1000 flux forward coupling for R_UDPGALtex → 1000 ∆rG' forward coupling for R_UDPGALtex + simultaneous use for R_UDPGALtex | cytosol | - | - | -
reverse use variable for ACGAM1Ptex | 1000 flux reverse coupling for R_ACGAM1Ptex → 1000 ∆rG' reverse coupling for R_ACGAM1Ptex + simultaneous use for R_ACGAM1Ptex | cytosol | - | - | -
transformed Gibbs energy of reaction for ACGAM1Ptex | ∆rG' for R_ACGAM1Ptex + ∆rG' reverse coupling for R_ACGAM1Ptex ⇌ ∆rG' forward coupling for R_ACGAM1Ptex | cytosol | - | - | -
forward use variable for ACGAM1Ptex | 1000 flux forward coupling for R_ACGAM1Ptex → 1000 ∆rG' forward coupling for R_ACGAM1Ptex + simultaneous use for R_ACGAM1Ptex | cytosol | - | - | -